GCA_036503815.1 (dienerlab/2026_strain_course): NAD salvage pathway IV (from nicotinamide riboside)
Organism: an organism or community that the file does not name
4 reactions and 2 genes.

reaction | equation | compartment | EC | gene rule | PMID
rxn01671_c0: ATP:N-ribosylnicotinamide 5'-phosphotransferase | ATP + N-Ribosylnicotinamide → H+ + ADP + Nicotinamide ribonucleotide | cytosol | 2.7.1.22 | AP027764_1_3838 | -
rxn00105_c0: ATP:nicotinamide-nucleotide adenylyltransferase | ATP + Nicotinamide ribonucleotide ⇌ PPi + NAD | cytosol | 2.7.7.1 | AP027764_1_3186 or AP027764_1_3838 | -
rxn02401_c0: ATP:beta-D-ribosylnicotinate 5-phosphotransferase | ATP + Nicotinate D-ribonucleoside → H+ + ADP + Nicotinate ribonucleotide | cytosol | 2.7.1.22 | AP027764_1_3838 | -
rxn02155_c0: ATP:nicotinamide-nucleotide adenylyltransferase | ATP + Nicotinate ribonucleotide ⇌ PPi + Deamido-NAD | cytosol | 2.7.7.1 | AP027764_1_3186 or AP027764_1_3838 | -